Transport, periplasmatic in Klebsiella pneumoniae subsp pneumoniae Ecl8 (part 1 of 3)
Subsystem of AGORA2 Klebsiella pneumoniae subsp pneumoniae Ecl8, a genome-scale metabolic model of Klebsiella pneumoniae subsp pneumoniae Ecl8, version 2.01. It holds 497 reactions.
Reactions are grouped by the subsystem they have in other AGORA2 strains.

reaction | equation | compartment | EC | gene rule | PMID
(S)-propane-1,2-diol diffusion extracellular to periplasm | (S)-propane-1,2-diol [extracellular] <-> (S)-propane-1,2-diol [periplasm] | several | - | - | -
S-Propane-1,2-diol facilitated transport, periplasmatic | (S)-propane-1,2-diol [periplasm] <-> (S)-propane-1,2-diol [cytoplasm] | several | - | - | -
Propane-1,3-diol diffusion extracellular to periplasm | Propane-1,3-diol [extracellular] <-> Propane-1,3-diol [periplasm] | several | - | - | -
1,3-propanediol transporter via diffusion, periplasmatic | Propane-1,3-diol [periplasm] <-> Propane-1,3-diol [cytoplasm] | several | - | - | -
1,5-Diaminopentane diffusion extracellular to periplasm | 1,5-Diaminopentane [extracellular] <-> 1,5-Diaminopentane [periplasm] | several | - | - | -
Lysine/Cadaverine antiporter, periplasmatic | 1,5-Diaminopentane [cytoplasm] + H+ [periplasm] + L-lysine [periplasm] <-> 1,5-Diaminopentane [periplasm] + H+ [cytoplasm] + L-lysine [cytoplasm] | several | - | - | -
L-lysine reversible transport via proton symport, periplasmatic | H+ [periplasm] + L-lysine [periplasm] <-> H+ [cytoplasm] + L-lysine [cytoplasm] | several | - | - | -
L-lysine transport out via proton antiport (cytoplasm to extracellular), periplasmatic | H+ [periplasm] + L-lysine [cytoplasm] -> H+ [cytoplasm] + L-lysine [periplasm] | several | - | - | -
L-lysine diffusion extracellular to periplasm | L-lysine [extracellular] <-> L-lysine [periplasm] | several | - | - | -
1,5-Diaminopentane (cadaverine) export, periplasmatic | 1,5-Diaminopentane [cytoplasm] -> 1,5-Diaminopentane [periplasm] | several | - | - | -
2-Dehydro-3-deoxy-D-gluconate diffusion extracellular to periplasm | 2-Dehydro-3-deoxy-D-gluconate [extracellular] <-> 2-Dehydro-3-deoxy-D-gluconate [periplasm] | several | - | - | -
2-dehydro-3-deoxy-D-gluconate transport via proton symport, reversible, periplasmatic | 2-Dehydro-3-deoxy-D-gluconate [periplasm] + H+ [periplasm] <-> 2-Dehydro-3-deoxy-D-gluconate [cytoplasm] + H+ [cytoplasm] | several | - | - | -
2-Demethylmenaquinone 8 diffusion extracellular to periplasm | 2-Demethylmenaquinone 8 [extracellular] <-> 2-Demethylmenaquinone 8 [periplasm] | several | - | - | -
2-Demethylmenaquinone 8 uptake via ABC transporter, periplasmatic | 2-Demethylmenaquinone 8 [periplasm] + ATP [cytoplasm] + H2O [cytoplasm] -> 2-Demethylmenaquinone 8 [cytoplasm] + ADP [cytoplasm] + H+ [cytoplasm] + phosphate [cytoplasm] | several | - | - | -
2-Hydroxyphenylacetate diffusion extracellular to periplasm | 2-Hydroxyphenylacetate [extracellular] <-> 2-Hydroxyphenylacetate [periplasm] | several | - | - | -
2-Hydroxyphenylacetate transport in via proton symport reversible, periplasmatic | 2-Hydroxyphenylacetate [periplasm] + H+ [periplasm] <-> 2-Hydroxyphenylacetate [cytoplasm] + H+ [cytoplasm] | several | - | - | -
(3,4-dihydroxyphenyl)acetate diffusion extracellular to periplasm | (3,4-dihydroxyphenyl)acetate [extracellular] <-> (3,4-dihydroxyphenyl)acetate [periplasm] | several | - | - | -
(3,4-dihydroxyphenyl)acetate transport in via proton symport reversible, periplasmatic | (3,4-dihydroxyphenyl)acetate [periplasm] + H+ [periplasm] <-> (3,4-dihydroxyphenyl)acetate [cytoplasm] + H+ [cytoplasm] | several | - | - | -
L-dopa diffusion extracellular to periplasm | L-dopa [extracellular] <-> L-dopa [periplasm] | several | - | - | -
L-Dopa/Dopamine antiport, periplasmatic | L-dopa [periplasm] + Dopamine [cytoplasm] <-> L-dopa [cytoplasm] + Dopamine [periplasm] | several | - | - | -
Dopamine diffusion extracellular to periplasm | Dopamine [extracellular] <-> Dopamine [periplasm] | several | - | - | -
3-Hydroxyphenylacetate diffusion extracellular to periplasm | 3-Hydroxyphenylacetate [extracellular] <-> 3-Hydroxyphenylacetate [periplasm] | several | - | - | -
3-Hydroxyphenylacetate transport in via proton symport reversible, periplasmatic | 3-Hydroxyphenylacetate [periplasm] + H+ [periplasm] <-> 3-Hydroxyphenylacetate [cytoplasm] + H+ [cytoplasm] | several | - | - | -
4-Aminobutanoate diffusion extracellular to periplasm | 4-Aminobutanoate [extracellular] <-> 4-Aminobutanoate [periplasm] | several | - | - | -
Transport of 4-Aminobutyrate  via Proton Symport, Reversible, periplasmatic | 4-Aminobutanoate [periplasm] + H+ [periplasm] <-> 4-Aminobutanoate [cytoplasm] + H+ [cytoplasm] | several | - | - | -
(4-hydroxyphenyl)acetaldehyde diffusion extracellular to periplasm | (4-hydroxyphenyl)acetaldehyde [extracellular] <-> (4-hydroxyphenyl)acetaldehyde [periplasm] | several | - | - | -
(4-hydroxyphenyl)acetaldehyde transport in via proton symport reversible, periplasmatic | (4-hydroxyphenyl)acetaldehyde [periplasm] + H+ [periplasm] <-> (4-hydroxyphenyl)acetaldehyde [cytoplasm] + H+ [cytoplasm] | several | - | - | -
5-aminosalicylic acid (Mesalamine) diffusion extracellular to periplasm | 5-Aminosalicylic Acid (Mesalamine) [extracellular] <-> 5-Aminosalicylic Acid (Mesalamine) [periplasm] | several | - | - | -
5-aminosalicylic acid permease, periplasmatic | 5-Aminosalicylic Acid (Mesalamine) [periplasm] <-> 5-Aminosalicylic Acid (Mesalamine) [cytoplasm] | several | - | - | -
5-Fluorouracil diffusion extracellular to periplasm | 5-Fluorouracil [extracellular] <-> 5-Fluorouracil [periplasm] | several | - | - | -
5-Fluorouracil transport via Faciliated Diffusion, periplasmatic | 5-Fluorouracil [periplasm] <-> 5-Fluorouracil [cytoplasm] | several | - | - | -
7-Aminoclonazepam diffusion extracellular to periplasm | 7-Aminoclonazepam [extracellular] <-> 7-Aminoclonazepam [periplasm] | several | - | - | -
L-arabinitol diffusion extracellular to periplasm | L-arabinitol [extracellular] <-> L-arabinitol [periplasm] | several | - | - | -
L-Arabitol Transport in via Proton Symporter, periplasmatic | L-arabinitol [periplasm] + H+ [periplasm] <-> L-arabinitol [cytoplasm] + H+ [cytoplasm] | several | - | - | -
N-Acetyl-5-Aminosalicylic Acid permease, periplasmatic | N-Acetyl-5-Aminosalicylic Acid [cytoplasm] <-> N-Acetyl-5-Aminosalicylic Acid [periplasm] | several | - | - | -
N-Acetyl-5-Aminosalicylic Acid diffusion extracellular to periplasm | N-Acetyl-5-Aminosalicylic Acid [extracellular] <-> N-Acetyl-5-Aminosalicylic Acid [periplasm] | several | - | - | -
acetoacetate diffusion extracellular to periplasm | Acetoacetate [extracellular] <-> Acetoacetate [periplasm] | several | - | - | -
Acetoacetate Transport via Proton Symport, periplasmatic | Acetoacetate [periplasm] + H+ [periplasm] <-> Acetoacetate [cytoplasm] + H+ [cytoplasm] | several | - | - | -
acetaldehyde diffusion extracellular to periplasm | Acetaldehyde [extracellular] <-> Acetaldehyde [periplasm] | several | - | - | -
Acetaldehyde Reversible Transport, periplasmatic | Acetaldehyde [periplasm] <-> Acetaldehyde [cytoplasm] | several | - | - | -
N-acetyl-D-glucosamine diffusion extracellular to periplasm | N-acetyl-D-glucosamine [extracellular] <-> N-acetyl-D-glucosamine [periplasm] | several | - | - | -
N-Acetyl-D-glucosamine transport via PEP:Pyr PTS, periplasmatic | N-acetyl-D-glucosamine [periplasm] + Phosphoenolpyruvate [cytoplasm] -> N-acetyl-D-glucosamine 6-phosphate(2-) [cytoplasm] + Pyruvate [cytoplasm] | several | - | - | -
N-Acetylisoniazid permease, periplasmatic | N-Acetylisoniazid [cytoplasm] <-> N-Acetylisoniazid [periplasm] | several | - | - | -
N-Acetylisoniazid diffusion extracellular to periplasm | N-Acetylisoniazid [extracellular] <-> N-Acetylisoniazid [periplasm] | several | - | - | -
(R)-Acetoin diffusion extracellular to periplasm | (R)-Acetoin [extracellular] <-> (R)-Acetoin [periplasm] | several | - | - | -
R acetoin diffusion, periplasmatic | (R)-Acetoin [periplasm] <-> (R)-Acetoin [cytoplasm] | several | - | - | -
acetate diffusion extracellular to periplasm | Acetate [extracellular] <-> Acetate [periplasm] | several | - | - | -
acetate transporter, periplasmatic | Acetate [periplasm] <-> Acetate [cytoplasm] | several | - | - | -
Adenosine diffusion extracellular to periplasm | Adenosine [extracellular] <-> Adenosine [periplasm] | several | - | - | -
Adenosine Transport Cnt3, periplasmatic | Adenosine [periplasm] + H+ [periplasm] <-> Adenosine [cytoplasm] + H+ [cytoplasm] | several | - | - | -
Adenosylcobalamin diffusion extracellular to periplasm | Adenosylcobalamin [extracellular] <-> Adenosylcobalamin [periplasm] | several | - | - | -
Adenosylcobalamin transport via ABC system, periplasmatic | Adenosylcobalamin [periplasm] + ATP [cytoplasm] + H2O [cytoplasm] -> Adenosylcobalamin [cytoplasm] + ADP [cytoplasm] + H+ [cytoplasm] + phosphate [cytoplasm] | several | - | - | -
Release of B12 by SIMPle Diffusion, periplasmatic | Adenosylcobalamin [cytoplasm] -> Adenosylcobalamin [periplasm] | several | - | - | -
2-Oxoglutarate diffusion extracellular to periplasm | 2-Oxoglutarate [extracellular] <-> 2-Oxoglutarate [periplasm] | several | - | - | -
2-oxoglutarate reversible transport via symport, periplasmatic | 2-Oxoglutarate [periplasm] + H+ [periplasm] <-> 2-Oxoglutarate [cytoplasm] + H+ [cytoplasm] | several | - | - | -
L-alanyl-L-aspartate diffusion extracellular to periplasm | L-alanyl-L-aspartate [extracellular] <-> L-alanyl-L-aspartate [periplasm] | several | - | - | -
L-alanyl-L-aspartate transport via ABC system, periplasmatic | L-alanyl-L-aspartate [periplasm] + ATP [cytoplasm] + H2O [cytoplasm] -> ADP [cytoplasm] + L-alanyl-L-aspartate [cytoplasm] + H+ [cytoplasm] + phosphate [cytoplasm] | several | - | - | -
L-alanyl-L-glutamine diffusion extracellular to periplasm | L-alanyl-L-glutamine [extracellular] <-> L-alanyl-L-glutamine [periplasm] | several | - | - | -
L-alanyl-L-glutamine transport via ABC system, periplasmatic | L-alanyl-L-glutamine [periplasm] + ATP [cytoplasm] + H2O [cytoplasm] -> ADP [cytoplasm] + L-alanyl-L-glutamine [cytoplasm] + H+ [cytoplasm] + phosphate [cytoplasm] | several | - | - | -
L-alanyl-L-glutamate diffusion extracellular to periplasm | L-alanyl-L-glutamate [extracellular] <-> L-alanyl-L-glutamate [periplasm] | several | - | - | -
L-alanyl-L-glutamate transport via ABC system, periplasmatic | L-alanyl-L-glutamate [periplasm] + ATP [cytoplasm] + H2O [cytoplasm] -> ADP [cytoplasm] + L-alanyl-L-glutamate [cytoplasm] + H+ [cytoplasm] + phosphate [cytoplasm] | several | - | - | -
L-alanylglycine diffusion extracellular to periplasm | L-alanylglycine [extracellular] <-> L-alanylglycine [periplasm] | several | - | - | -
L-alanylglycine transport via ABC system, periplasmatic | L-alanylglycine [periplasm] + ATP [cytoplasm] + H2O [cytoplasm] -> ADP [cytoplasm] + L-alanylglycine [cytoplasm] + H+ [cytoplasm] + phosphate [cytoplasm] | several | - | - | -
L-alanyl-L-histidine diffusion extracellular to periplasm | L-alanyl-L-histidine [extracellular] <-> L-alanyl-L-histidine [periplasm] | several | - | - | -
L-alanyl-L-histidine transport via ABC system, periplasmatic | L-alanyl-L-histidine [periplasm] + ATP [cytoplasm] + H2O [cytoplasm] -> ADP [cytoplasm] + L-alanyl-L-histidine [cytoplasm] + H+ [cytoplasm] + phosphate [cytoplasm] | several | - | - | -
L-alanyl-L-leucine diffusion extracellular to periplasm | L-alanyl-L-leucine [extracellular] <-> L-alanyl-L-leucine [periplasm] | several | - | - | -
L-alanyl-L-leucine transport via ABC system, periplasmatic | L-alanyl-L-leucine [periplasm] + ATP [cytoplasm] + H2O [cytoplasm] -> ADP [cytoplasm] + L-alanyl-L-leucine [cytoplasm] + H+ [cytoplasm] + phosphate [cytoplasm] | several | - | - | -
L-alanyl-L-threonine diffusion extracellular to periplasm | L-alanyl-L-threonine [extracellular] <-> L-alanyl-L-threonine [periplasm] | several | - | - | -
L-alanyl-L-threonine transport via ABC system, periplasmatic | L-alanyl-L-threonine [periplasm] + ATP [cytoplasm] + H2O [cytoplasm] -> ADP [cytoplasm] + L-alanyl-L-threonine [cytoplasm] + H+ [cytoplasm] + phosphate [cytoplasm] | several | - | - | -
D-alanine diffusion extracellular to periplasm | D-alanine [extracellular] <-> D-alanine [periplasm] | several | - | - | -
D-Alanine Transport via Proton Symport, periplasmatic | D-alanine [periplasm] + H+ [periplasm] <-> D-alanine [cytoplasm] + H+ [cytoplasm] | several | - | - | -
L-alanine diffusion extracellular to periplasm | L-alanine [extracellular] <-> L-alanine [periplasm] | several | - | - | -
Transport of Alanine via Pat4, periplasmatic | L-alanine [periplasm] <-> L-alanine [cytoplasm] | several | - | - | -
L-alanine transport in via proton symport, periplasmatic | L-alanine [periplasm] + H+ [periplasm] -> L-alanine [cytoplasm] + H+ [cytoplasm] | several | - | - | -
Allantoin diffusion extracellular to periplasm | Allantoin [extracellular] <-> Allantoin [periplasm] | several | - | - | -
Allatoin transport in via proton symport, periplasmatic | Allantoin [periplasm] + H+ [periplasm] <-> Allantoin [cytoplasm] + H+ [cytoplasm] | several | - | - | -
7-Amino Nitrozepam diffusion extracellular to periplasm | 7-Amino Nitrozepam [extracellular] <-> 7-Amino Nitrozepam [periplasm] | several | - | - | -
Arabinotriose diffusion extracellular to periplasm | Arabinotriose [extracellular] <-> Arabinotriose [periplasm] | several | - | - | -
L-arabinose diffusion extracellular to periplasm | L-arabinose [extracellular] <-> L-arabinose [periplasm] | several | - | - | -
L-arabinose transport via ABC system, periplasmatic | L-arabinose [periplasm] + ATP [cytoplasm] + H2O [cytoplasm] -> ADP [cytoplasm] + L-arabinose [cytoplasm] + H+ [cytoplasm] + phosphate [cytoplasm] | several | 3.6.3.17 | - | -
Arbutin diffusion extracellular to periplasm | Arbutin [extracellular] <-> Arbutin [periplasm] | several | - | - | -
arbutin transport via PEP:Pyr PTS, periplasmatic | Arbutin [periplasm] + Phosphoenolpyruvate [cytoplasm] -> Arbutin 6-phosphate [cytoplasm] + Pyruvate [cytoplasm] | several | - | - | -
L-arginine diffusion extracellular to periplasm | L-arginine [extracellular] <-> L-arginine [periplasm] | several | - | - | -
Y+Lat2 Utilized Transport, periplasmatic | L-arginine [periplasm] + Ornithine [cytoplasm] <-> L-arginine [cytoplasm] + Ornithine [periplasm] | several | - | - | -
ornithine transport via ABC system, periplasmatic | ATP [cytoplasm] + H2O [cytoplasm] + Ornithine [periplasm] -> ADP [cytoplasm] + H+ [cytoplasm] + Ornithine [cytoplasm] + phosphate [cytoplasm] | several | 3.6.3.21 | - | -
Ornithine diffusion extracellular to periplasm | Ornithine [extracellular] <-> Ornithine [periplasm] | several | - | - | -
arsenite diffusion extracellular to periplasm | arsenite [extracellular] <-> arsenite [periplasm] | several | - | - | -
arsenite transport via diffusion, periplasmatic | arsenite [periplasm] <-> arsenite [cytoplasm] | several | - | - | -
arsenate diffusion extracellular to periplasm | arsenate [extracellular] <-> arsenate [periplasm] | several | - | - | -
Arsenate transport via permease, periplasmatic | arsenate [periplasm] <-> arsenate [cytoplasm] | several | - | - | -
L-aspartate diffusion extracellular to periplasm | L-aspartate [extracellular] <-> L-aspartate [periplasm] | several | - | - | -
L-aspartate transport via ABC system, periplasmatic | L-aspartate [periplasm] + ATP [cytoplasm] + H2O [cytoplasm] -> ADP [cytoplasm] + L-aspartate [cytoplasm] + H+ [cytoplasm] + phosphate [cytoplasm] | several | 3.6.3.21 | - | -
Aspartate transport via proton symport (2 H) irreversible, periplasmatic | L-aspartate [periplasm] + 2 H+ [periplasm] -> L-aspartate [cytoplasm] + 2 H+ [cytoplasm] | several | - | - | -
L-asparate transport via proton symport (3 H), periplasmatic | L-aspartate [periplasm] + 3 H+ [periplasm] -> L-aspartate [cytoplasm] + 3 H+ [cytoplasm] | several | - | - | -
(R)-3-hydroxybutyrate diffusion extracellular to periplasm | (R)-3-hydroxybutyrate [extracellular] <-> (R)-3-hydroxybutyrate [periplasm] | several | - | - | -
Transport of (R)-3-hydroxybutanoate [extraorganism-cytosol](passive), periplasmatic | (R)-3-hydroxybutyrate [periplasm] <-> (R)-3-hydroxybutyrate [cytoplasm] | several | - | - | -
R 2 3 Butanediol diffusion extracellular to periplasm | R R 2 3 Butanediol [extracellular] <-> R R 2 3 Butanediol [periplasm] | several | - | - | -
R R butanediol transport inout via diffusion reversible, periplasmatic | R R 2 3 Butanediol [cytoplasm] <-> R R 2 3 Butanediol [periplasm] | several | - | - | -
butanesulfonate diffusion extracellular to periplasm | butanesulfonate [extracellular] <-> butanesulfonate [periplasm] | several | - | - | -
butanesulfonate transport via ABC system, periplasmatic | ATP [cytoplasm] + butanesulfonate [periplasm] + H2O [cytoplasm] -> ADP [cytoplasm] + butanesulfonate [cytoplasm] + H+ [cytoplasm] + phosphate [cytoplasm] | several | - | - | -
butyrate diffusion extracellular to periplasm | Butyrate [extracellular] <-> Butyrate [periplasm] | several | - | - | -
Butyrate Transport via Proton Symport, Reversible, periplasmatic | Butyrate [periplasm] + H+ [periplasm] <-> Butyrate [cytoplasm] + H+ [cytoplasm] | several | - | - | -
Benzamide transport via proton symport, periplasm | Benzamide [periplasm] + H+ [periplasm] <-> Benzamide [cytoplasm] + H+ [cytoplasm] | several | - | - | -
beta-glucuronidase reaction product export Benzoate, periplasmatic | benzoate [cytoplasm] -> benzoate [periplasm] | several | - | - | -
benzoate diffusion extracellular to periplasm | benzoate [extracellular] <-> benzoate [periplasm] | several | - | - | -
chenodeoxycholate diffusion extracellular to periplasm | chenodeoxycholate [extracellular] <-> chenodeoxycholate [periplasm] | several | - | - | -
calcium(2+) diffusion extracellular to periplasm | calcium(2+) [extracellular] <-> calcium(2+) [periplasm] | several | 3.6.3.8 | - | -
Calcium transport via proton antiport, irreversible, periplasmatic | calcium(2+) [periplasm] + H+ [cytoplasm] -> calcium(2+) [cytoplasm] + H+ [periplasm] | several | - | - | -
Cob(I)alamin diffusion extracellular to periplasm | Cob(I)alamin [extracellular] <-> Cob(I)alamin [periplasm] | several | - | - | -
Cob(1)alamin transport via ABC system, periplasmatic | ATP [cytoplasm] + Cob(I)alamin [periplasm] + H2O [cytoplasm] -> ADP [cytoplasm] + Cob(I)alamin [cytoplasm] + H+ [cytoplasm] + phosphate [cytoplasm] | several | 3.6.3.33 | - | -
Cobalamin secretion, periplasmatic | Cob(I)alamin [cytoplasm] -> Cob(I)alamin [periplasm] | several | - | - | -
Cob(II)alamin diffusion extracellular to periplasm | Cob(II)alamin [extracellular] <-> Cob(II)alamin [periplasm] | several | - | - | -
Cob(II)alamin transport via ABC system, periplasmatic | ATP [cytoplasm] + Cob(II)alamin [periplasm] + H2O [cytoplasm] -> ADP [cytoplasm] + Cob(II)alamin [cytoplasm] + H+ [cytoplasm] + phosphate [cytoplasm] | several | - | - | -
cadmium transport out via ABC system, periplasmatic | ATP [cytoplasm] + Cadmium [cytoplasm] + H2O [cytoplasm] -> ADP [cytoplasm] + Cadmium [periplasm] + H+ [cytoplasm] + phosphate [cytoplasm] | several | - | - | -
Cadmium diffusion extracellular to periplasm | Cadmium [extracellular] <-> Cadmium [periplasm] | several | - | - | -
cellobiose diffusion extracellular to periplasm | cellobiose [extracellular] <-> cellobiose [periplasm] | several | - | - | -
cellobiose transport via PEPPyr PTS, periplasmatic | cellobiose [periplasm] + Phosphoenolpyruvate [cytoplasm] -> 6-Phospho-beta-D-glucosyl-(1,4)-D-glucose [cytoplasm] + Pyruvate [cytoplasm] | several | - | - | -
L-cysteinylglycine diffusion extracellular to periplasm | L-cysteinylglycine [extracellular] <-> L-cysteinylglycine [periplasm] | several | - | - | -
L-cysteinylglycine transport via ABC system, periplasmatic | ATP [cytoplasm] + L-cysteinylglycine [periplasm] + H2O [cytoplasm] -> ADP [cytoplasm] + L-cysteinylglycine [cytoplasm] + H+ [cytoplasm] + phosphate [cytoplasm] | several | - | - | -
Chloramphenicol diffusion extracellular to periplasm | Chloramphenicol [extracellular] <-> Chloramphenicol [periplasm] | several | - | - | -
Cholate diffusion extracellular to periplasm | Cholate [extracellular] <-> Cholate [periplasm] | several | - | - | -
Choline diffusion extracellular to periplasm | Choline [extracellular] <-> Choline [periplasm] | several | - | - | -
choline transport via proton symport, reversible, periplasmatic | Choline [periplasm] + H+ [periplasm] <-> Choline [cytoplasm] + H+ [cytoplasm] | several | - | - | -
Citrate diffusion extracellular to periplasm | Citrate [extracellular] <-> Citrate [periplasm] | several | - | - | -
citrate transport in via proton symport, periplasmatic | Citrate [periplasm] + H+ [periplasm] -> Citrate [cytoplasm] + H+ [cytoplasm] | several | - | - | -
iron (III) dicitrate transport via ABC system, periplasmatic | ATP [cytoplasm] + 2 Citrate [periplasm] + Fe3+ [periplasm] + H2O [cytoplasm] -> ADP [cytoplasm] + 2 Citrate [cytoplasm] + Fe3+ [cytoplasm] + H+ [cytoplasm] + phosphate [cytoplasm] | several | - | - | -
Chloride diffusion extracellular to periplasm | Chloride [extracellular] <-> Chloride [periplasm] | several | - | - | -
Major Facilitator(MFS) TCDB:2.A.1.14.6, periplasmatic | Chloride [periplasm] <-> Chloride [cytoplasm] | several | - | - | -
carbon dioxide diffusion extracellular to periplasm | CO2 [extracellular] <-> CO2 [periplasm] | several | - | - | -
CO2 Transporter via Diffusion, periplasmatic | CO2 [periplasm] <-> CO2 [cytoplasm] | several | - | - | -
Co2+ diffusion extracellular to periplasm | Co2+ [extracellular] <-> Co2+ [periplasm] | several | - | - | -
cobalt transport in/out via permease (no H+), periplasmatic | Co2+ [cytoplasm] <-> Co2+ [periplasm] | several | - | - | -
cytosine diffusion extracellular to periplasm | cytosine [extracellular] <-> cytosine [periplasm] | several | - | - | -
cytosine transport in via proton symport, periplasmatic | cytosine [periplasm] + H+ [periplasm] -> cytosine [cytoplasm] + H+ [cytoplasm] | several | - | - | -
Cu2+ diffusion extracellular to periplasm | Cu2+ [extracellular] <-> Cu2+ [periplasm] | several | - | - | -
Copper transport via ABC system, periplasmatic | ATP [cytoplasm] + Cu2+ [periplasm] + H2O [cytoplasm] -> ADP [cytoplasm] + Cu2+ [cytoplasm] + H+ [cytoplasm] + phosphate [cytoplasm] | several | - | - | -
Copper export via ATPase, periplasmatic | ATP [cytoplasm] + Cu2+ [cytoplasm] + H2O [cytoplasm] -> ADP [cytoplasm] + Cu2+ [periplasm] + H+ [cytoplasm] + phosphate [cytoplasm] | several | - | - | -
Cytidine diffusion extracellular to periplasm | Cytidine [extracellular] <-> Cytidine [periplasm] | several | - | - | -
Cytidine Transport in via Proton Symport, Reversible, periplasmatic | Cytidine [periplasm] + H+ [periplasm] <-> Cytidine [cytoplasm] + H+ [cytoplasm] | several | - | - | -
Clonazepam diffusion extracellular to periplasm | Clonazepam [extracellular] <-> Clonazepam [periplasm] | several | - | - | -
diacetyl transport out via proton antiport, periplasmatic | Diacetyl [cytoplasm] + H+ [periplasm] -> Diacetyl [periplasm] + H+ [cytoplasm] | several | - | - | -
Diacetyl diffusion extracellular to periplasm | Diacetyl [extracellular] <-> Diacetyl [periplasm] | several | - | - | -
2-deoxyadenosine diffusion extracellular to periplasm | 2-deoxyadenosine [extracellular] <-> 2-deoxyadenosine [periplasm] | several | - | - | -
deoxyadenosine transport in via proton symport reversible, periplasmatic | 2-deoxyadenosine [periplasm] + H+ [periplasm] <-> 2-deoxyadenosine [cytoplasm] + H+ [cytoplasm] | several | - | - | -
deoxycholic acid diffusion extracellular to periplasm | deoxycholic acid [extracellular] <-> deoxycholic acid [periplasm] | several | - | - | -
Deoxycytidine diffusion extracellular to periplasm | Deoxycytidine [extracellular] <-> Deoxycytidine [periplasm] | several | - | - | -
deoxycytidine transport in via proton symport reversible, periplasmatic | Deoxycytidine [periplasm] + H+ [periplasm] <-> Deoxycytidine [cytoplasm] + H+ [cytoplasm] | several | - | - | -
Gemcitabine diffusion extracellular to periplasm | Gemcitabine [extracellular] <-> Gemcitabine [periplasm] | several | - | - | -
Cytidine Deaminase (Gemcitabine), periplasmatic | Gemcitabine + H2O + H+ -> 2,2-Difluorodeoxyuridine + Ammonium | periplasm | - | - | -
2,2-Difluorodeoxyuridine diffusion extracellular to periplasm | 2,2-Difluorodeoxyuridine [extracellular] <-> 2,2-Difluorodeoxyuridine [periplasm] | several | - | - | -
glycochenodeoxycholate diffusion extracellular to periplasm | glycochenodeoxycholate [extracellular] <-> glycochenodeoxycholate [periplasm] | several | - | - | -
Deoxyguanosine diffusion extracellular to periplasm | Deoxyguanosine [extracellular] <-> Deoxyguanosine [periplasm] | several | - | - | -
deoxyguanosine transport in via proton symport, periplasmatic | Deoxyguanosine [periplasm] + H+ [periplasm] -> Deoxyguanosine [cytoplasm] + H+ [cytoplasm] | several | - | - | -
2,3-dihydroxicinnamic acid diffusion extracellular to periplasm | 2,3-dihydroxicinnamic acid [extracellular] <-> 2,3-dihydroxicinnamic acid [periplasm] | several | - | - | -
2,3-dihydroxicinnamic acid transport in via proton symport reversible, periplasmatic | 2,3-dihydroxicinnamic acid [periplasm] + H+ [periplasm] <-> 2,3-dihydroxicinnamic acid [cytoplasm] + H+ [cytoplasm] | several | - | - | -
3-(2,3-Dihydroxyphenyl)propanoate diffusion extracellular to periplasm | 3-(2,3-Dihydroxyphenyl)propanoate [extracellular] <-> 3-(2,3-Dihydroxyphenyl)propanoate [periplasm] | several | - | - | -
3-(2,3-Dihydroxyphenyl)propanoate transport in via proton symport reversible, periplasmatic | 3-(2,3-Dihydroxyphenyl)propanoate [periplasm] + H+ [periplasm] <-> 3-(2,3-Dihydroxyphenyl)propanoate [cytoplasm] + H+ [cytoplasm] | several | - | - | -
Deoxyinosine diffusion extracellular to periplasm | Deoxyinosine [extracellular] <-> Deoxyinosine [periplasm] | several | - | - | -
deoxyinosine transport in via proton symport, periplasmatic | Deoxyinosine [periplasm] + H+ [periplasm] -> Deoxyinosine [cytoplasm] + H+ [cytoplasm] | several | - | - | -
Dimethyl sulfoxide diffusion extracellular to periplasm | Dimethyl sulfoxide [extracellular] <-> Dimethyl sulfoxide [periplasm] | several | - | - | -
Dimethyl sulfide diffusion extracellular to periplasm | Dimethyl sulfide [extracellular] <-> Dimethyl sulfide [periplasm] | several | - | - | -
2-deoxy-D-ribose diffusion extracellular to periplasm | 2-deoxy-D-ribose [extracellular] <-> 2-deoxy-D-ribose [periplasm] | several | - | - | -
Deoxyribose transport via ABC system, periplasmatic | ATP [cytoplasm] + 2-deoxy-D-ribose [periplasm] + H2O [cytoplasm] -> ADP [cytoplasm] + 2-deoxy-D-ribose [cytoplasm] + H+ [cytoplasm] + phosphate [cytoplasm] | several | - | - | -
Deoxyuridine diffusion extracellular to periplasm | Deoxyuridine [extracellular] <-> Deoxyuridine [periplasm] | several | - | - | -
deoxyuridine transport in via proton symport, periplasmatic | Deoxyuridine [periplasm] + H+ [periplasm] -> Deoxyuridine [cytoplasm] + H+ [cytoplasm] | several | - | - | -
etha[c] diffusion extracellular to periplasm | Ethanolamine [extracellular] <-> Ethanolamine [periplasm] | several | - | - | -